One subsystem of Saccharomyces_cerevisiae_(baker's_yeast)_SEED_model (yw595/SEED), a genome-scale metabolic model of Saccharomyces cerevisiae: 10 reactions and 8 genes.
The model file names no subsystems; reactions are grouped by the subsystem or pathway that their identifiers have in BiGG, VMH, KEGG or MetaCyc, so a group may be only a fragment of its pathway.

1. (R)-S-Lactoylglutathione methylglyoxal-lyase (isomerizing), EC 4.4.1.5
   (R)-S-Lactoylglutathione <-> GSH + 2-Oxopropanal  (cytosol)
   Genes: GLO1 [YML004C]

2. S-(2-Hydroxyacyl)glutathione hydrolase, EC 3.1.2.6
   H2O + (R)-S-Lactoylglutathione -> GSH + H+ + D-Lactate  (cytosol)
   Genes: GLO4 [YOR040W]

3. (R)-Lactate:ferricytochrome-c 2-oxidoreductase, EC 1.1.2.4
   2 Cytochrome c3+ + D-Lactate <-> Pyruvate + 2 H+ + 2 Cytochrome c2+  (cytosol)
   Genes: DLD1 [YDL174C]

4. (S)-Lactate:ferricytochrome-c 2-oxidoreductase, EC 1.1.2.3
   2 Cytochrome c3+ + L-Lactate <-> Pyruvate + 2 H+ + 2 Cytochrome c2+  (cytosol)
   Genes: CYB2 [YML054C]

5. S-(2-Hydroxyacyl)glutathione hydrolase, EC 3.1.2.6
   H2O + (R)-S-Lactoylglutathione -> GSH + H+ + D-Lactate  (cytosol)
   Genes: GLO4 [YOR040W]

6. L-Malate glyoxylate-lyase (CoA-acetylating), EC 4.1.3.2
   H2O + Acetyl-CoA + Glyoxalate -> CoA + H+ + L-Malate  (cytosol)
   Genes: YIR031CorYNL117W

7. (S)-Malate:NADP+ oxidoreductase(oxaloacetate-decarboxylating), EC 1.1.1.39
   NADP + L-Malate -> NADPH + CO2 + Pyruvate  (cytosol)
   Genes: MAE1 [YKL029C]

8. (S)-Malate:NADP+ oxidoreductase(oxaloacetate-decarboxylating), EC 1.1.1.39
   NAD + L-Malate -> NADH + CO2 + Pyruvate  (cytosol)
   Genes: MAE1 [YKL029C]

9. (S)-lactaldehyde:NAD+ oxidoreductase, EC 1.2.1.22
   H2O + NAD + L-Lactaldehyde <-> NADH + 2 H+ + L-Lactate  (cytosol)
   Genes: ALD5 [YER073W]

10. Acetyl-CoA hydrolase, EC 3.1.2.1
   H2O + Acetyl-CoA -> CoA + Acetate + H+  (cytosol)
   Genes: ACH1 [YBL015W]

Subsystem: Pyruvate metabolism